Selenium Metabolism (SMP0466660)

Organism: Nevskia ramosa DSM 11499
Category: Metabolite Pathway / Metabolic
Propagated by homology from SMP0001908

Summary:
The selenium metabolism begins with the introduction of selenate and selenite to the cytosol through a sulphate permease system. Once in the cell, selenate can be reduced to selenite through nitrate reductases A and Z. Selenite then interacts with glutathione and 2 hydrogen ions resulting in the release of 2 water molecules, a hydroxide molecule, a glutathione disulfide and a selenodiglutathione. The latter compound then reacts with NADPH+H resulting in the release of a NADP, a glutathione and a glutathioselenol. Glutathiolselenol can then be oxidize resulting in a a glutathiolselenol ion which can then interact with a water molecule resulting in a release of glutathion and selenium Glutathiolselenol can also react with NADPH and hydrogen ion resulting in a release of glutathione, NADP, a hydroxide molecule and a hydrogen selenide. This compound can react in a reversible reaction by being oxidized resulting in a hydrogen selenide ion . This compound can then be phosphorylated by interacting with an ATP and releasing a AMP, a phosphate and a selenophosphate.